AGORA2 Klebsiella pneumoniae VAKPC269: Citric acid cycle
Organism: Klebsiella pneumoniae VAKPC269
25 reactions and 41 genes.
Reactions are grouped by the subsystem they have in other AGORA2 strains.

- Citrate ⇌ cis-Aconitate + H2O in the cytoplasm. aconitase (half-reaction A, Citrate hydro-lyase) (EC 4.2.1.3), encoded by HK43_RS04245 or (HK43_RS05950 and unknown gene).
- cis-Aconitate + H2O ⇌ Isocitrate in the cytoplasm. aconitase (half-reaction B, Isocitrate hydro-lyase) (EC 4.2.1.3), encoded by HK43_RS04245 or (HK43_RS05950 and unknown gene).
- Isocitrate + NAD+ → 2-Oxoglutarate + CO2 + NADH in the cytoplasm. isocitrate dehydrogenase NAD irreversible, no gene assigned.
- 2-Oxoglutarate + H+ + Thiamine diphosphate → 3-Carboxy-1-hydroxypropyl-ThPP + CO2 in the cytoplasm. 2-oxoglutarate dehydrogenase (EC 1.2.4.2), encoded by 1284826.3.2685_12.peg or 1284826.3.2686_11.peg.
- 3-Carboxy-1-hydroxypropyl-ThPP + lipoamide ⇌ S-Succinyldihydrolipoamide + Thiamine diphosphate in the cytoplasm. 3-Carboxy-1-hydroxypropyl-ThPP:lipoamide (EC 1.2.4.2), encoded by 1284826.3.2685_12.peg or 1284826.3.2686_11.peg.
- Isocitrate + NADP+ → 2-Oxoglutarate + CO2 + NADPH in the cytoplasm. Isocitrate Dehydrogenase (NADP) (EC 1.1.1.42), encoded by 1284826.3.359_7.peg.
- Isocitrate → glyoxylate + Succinate in the cytoplasm. Isocitrate lyase (EC 4.1.3.1), encoded by 1284826.3.3170_41.peg.
- FAD + Succinate → FADH2 + Fumarate in the cytoplasm. succinate dehydrogenase, no gene assigned.
- Fumarate + Menaquinol 8 → Menaquinone 8 + Succinate in the cytoplasm. fumarate reductase (EC 1.3.99.1), encoded by 1284826.3.2688_22.peg or 1284826.3.2782_22.peg or 1284826.3.2783_23.peg or 1284826.3.2784_24.peg or 1284826.3.2785_26.peg.
- L-malate + Menaquinone 8 → Menaquinol 8 + Oxaloacetate in the cytoplasm. Malate dehydrogenase (menaquinone 8 as acceptor) (EC 1.1.5.4), encoded by 1284826.3.1239_40.peg or 1284826.3.1578_40.peg.
- L-malate + NAD+ ⇌ H+ + NADH + Oxaloacetate in the cytoplasm. Malate Dehydrogenase (EC 1.1.1.299, 1.1.1.37), encoded by 1284826.3.3010_38.peg.
- ITP(3-) + Oxaloacetate → CO2 + IDP(3-) + Phosphoenolpyruvate in the cytoplasm. ITP oxaloacetate carboxy lyase adding ITP phosphoenolpyruvate forming, irreversible, encoded by WP_002922591.1 or HK43_RS00680.
- Citrate + CoA + H+ ⇌ Acetyl-CoA + H2O + Oxaloacetate in the cytoplasm. Oxaloacetate synthase, reversible (EC 2.3.3.1, 2.3.3.3, 4.1.3.7), encoded by 1284826.3.2631.peg or 1284826.3.2692.peg.
- ATP + Oxaloacetate → ADP + CO2 + Phosphoenolpyruvate in the cytoplasm. phosphoenolpyruvate carboxykinase (EC 4.1.1.49), encoded by HK43_RS15760 or HK43_RS12875.
- Menaquinone 8 + Succinate → Fumarate + Menaquinol 8 in the cytoplasm. succinate dehydrogenase (irreversible) (menaquinone8), encoded by 1284826.3.2690_33.peg or 1284826.3.2691_29.peg.
- 2-Demethylmenaquinol 8 + Fumarate → 2-Demethylmenaquinone 8 + Succinate in the cytoplasm. fumarate reductase (EC 1.3.99.1), encoded by 1284826.3.2688_22.peg or 1284826.3.2782_22.peg or 1284826.3.2783_23.peg or 1284826.3.2784_24.peg or 1284826.3.2785_26.peg.
- Ubiquinone-8 + Succinate → Fumarate + Ubiquinol-8 in the cytoplasm. succinate dehydrogenase (irreversible) (EC 1.3.5.2), encoded by 1284826.3.2690_33.peg or 1284826.3.2691_29.peg.
- Fumarate + Ubiquinol-8 → Ubiquinone-8 + Succinate in the cytoplasm. fumarate reductase (EC 1.3.99.1), no gene assigned.
- ATP + CoA + Succinate ⇌ ADP + phosphate + Succinyl-CoA in the cytoplasm. succinyl-CoA synthetase (ADP-forming) (EC 6.2.1.5), encoded by 1284826.3.2683_20.peg or 1284826.3.2684_21.peg.
- dihydrolipoamide + Succinyl-CoA → S-Succinyldihydrolipoamide + CoA in the cytoplasm. succinyl-CoA:enzyme N6-(dihydrolipoyl)lysine S-succinyltransferase, irreversible, encoded by 1284826.3.2685_12.peg or 1284826.3.2686_11.peg.
- Fumarate + H2O ⇌ L-malate in the cytoplasm. Fumarase (EC 4.2.1.2), encoded by 1284826.3.1231_35.peg or 1284826.3.3729_34.peg or 1284826.3.3730_36.peg.
- FAD + L-malate → FADH2 + Oxaloacetate in the cytoplasm. (S)-Malate:FAD oxidoreductase, irreversible, encoded by WP_002912994.1 or HK43_RS18015 or WP_004152242.1 or HK43_RS19690.
- L-malate + Ubiquinone-8 → Oxaloacetate + Ubiquinol-8 in the cytoplasm. Malate dehydrogenase (ubiquinone 8 as acceptor) (EC 1.1.5.4), encoded by 1284826.3.1239_40.peg or 1284826.3.1578_40.peg.
- Citrate → Acetate + Oxaloacetate in the cytoplasm. Citrate Lyase (EC 4.1.3.6), encoded by HK43_RS03780 or HK43_RS03785 or HK43_RS03775.
- FADH2 + Ubiquinone-8 ⇌ FAD + Ubiquinol-8 in the cytoplasm. succinate dehyrdogenase (EC 1.3.99.1), encoded by ((HK43_RS12455 or HK43_RS11985) and (HK43_RS12450 or WP_002894951.1 or HK43_RS11990)) or HK43_RS0126585 or HK43_RS12445.